Pathway: Biosynthesis of secondary metabolites - Dehalococcoides sp. UCH007 (part 1 of 2)
KEGG pathway duc01110
Organism: Dehalococcoides sp. UCH007 (Prokaryotes > Bacteria > Chloroflexota > Dehalococcoides)
The steps and any description are KEGG's general ones. This genome's genes are matched to them by orthology.
Class: Pathway map

[Valine/isoleucine biosynthesis, pyruvate => valine / 2-oxobutanoate => isoleucine (module M00019, complete in this genome)]
1. Pyruvate <=> (S)-2-Acetolactate. (S)-2-Acetolactate + CO2 <=> 2 Pyruvate (R00226, EC 2.2.1.6). Catalysed by acetolactate synthase I/II/III large subunit: ilvB (UCH007_06990); acetolactate synthase I/III small subunit: ilvN (UCH007_06980).
2. (S)-2-Acetolactate <=> 3-Hydroxy-3-methyl-2-oxobutanoic acid (R05071, EC 1.1.1.86). Catalysed by ketol-acid reductoisomerase: ilvC (UCH007_06970).
3. 3-Hydroxy-3-methyl-2-oxobutanoic acid <=> (R)-2,3-Dihydroxy-3-methylbutanoate. (R)-2,3-Dihydroxy-3-methylbutanoate + NADP+ <=> 3-Hydroxy-3-methyl-2-oxobutanoic acid + NADPH + H+ (R04440, EC 1.1.1.86). Catalysed by ketol-acid reductoisomerase: ilvC.
Alternative to steps 2-3: (S)-2-Acetolactate => (R)-2,3-Dihydroxy-3-methylbutanoate. (R)-2,3-Dihydroxy-3-methylbutanoate + NADP+ <=> (S)-2-Acetolactate + NADPH + H+ (R04439, EC 1.1.1.86). Catalysed by ketol-acid reductoisomerase: ilvC.
4. (R)-2,3-Dihydroxy-3-methylbutanoate <=> 3-Methyl-2-oxobutanoic acid. (R)-2,3-Dihydroxy-3-methylbutanoate <=> 3-Methyl-2-oxobutanoic acid + H2O (R04441, EC 4.2.1.9). Catalysed by dihydroxy-acid dehydratase: ilvD (UCH007_07000).
5. 3-Methyl-2-oxobutanoic acid <=> L-Valine. L-Valine + 2-Oxoglutarate <=> 3-Methyl-2-oxobutanoic acid + L-Glutamate (R01214, EC 2.6.1.42). Catalysed by branched-chain amino acid aminotransferase: ilvE (UCH007_00090).
6. New starting compound: 2-Oxobutanoate <=> (S)-2-Aceto-2-hydroxybutanoate. Pyruvate + 2-Oxobutanoate <=> (S)-2-Aceto-2-hydroxybutanoate + CO2 (R08648, EC 2.2.1.6). Catalysed by acetolactate synthase I/II/III large subunit: ilvB; acetolactate synthase I/III small subunit: ilvN.
7. (S)-2-Aceto-2-hydroxybutanoate <=> (R)-3-Hydroxy-3-methyl-2-oxopentanoate (R05069, EC 1.1.1.86). Catalysed by ketol-acid reductoisomerase: ilvC.
8. (R)-3-Hydroxy-3-methyl-2-oxopentanoate <=> (R)-2,3-Dihydroxy-3-methylpentanoate. (R)-2,3-Dihydroxy-3-methylpentanoate + NADP+ <=> (R)-3-Hydroxy-3-methyl-2-oxopentanoate + NADPH + H+ (R05068, EC 1.1.1.86). Catalysed by ketol-acid reductoisomerase: ilvC.
9. (R)-2,3-Dihydroxy-3-methylpentanoate <=> (S)-3-Methyl-2-oxopentanoic acid. (R)-2,3-Dihydroxy-3-methylpentanoate <=> (S)-3-Methyl-2-oxopentanoic acid + H2O (R05070, EC 4.2.1.9). Catalysed by dihydroxy-acid dehydratase: ilvD.
10. (S)-3-Methyl-2-oxopentanoic acid <=> L-Isoleucine. L-Isoleucine + 2-Oxoglutarate <=> (S)-3-Methyl-2-oxopentanoic acid + L-Glutamate (R02199, EC 2.6.1.42). Catalysed by branched-chain amino acid aminotransferase: ilvE.

[Lysine biosynthesis, DAP aminotransferase pathway, aspartate => lysine (module M00527, complete in this genome)]
1. L-Aspartate <=> 4-Phospho-L-aspartate. ATP + L-Aspartate <=> ADP + 4-Phospho-L-aspartate (R00480, EC 2.7.2.4). Catalysed by aspartate kinase: ask (UCH007_15010).
2. 4-Phospho-L-aspartate <=> L-Aspartate 4-semialdehyde. L-Aspartate 4-semialdehyde + Orthophosphate + NADP+ <=> 4-Phospho-L-aspartate + NADPH + H+ (R02291, EC 1.2.1.11). Catalysed by aspartate-semialdehyde dehydrogenase: asd (UCH007_08110).
3. L-Aspartate 4-semialdehyde <=> (2S,4S)-4-Hydroxy-2,3,4,5-tetrahydrodipicolinate. L-Aspartate 4-semialdehyde + Pyruvate <=> (2S,4S)-4-Hydroxy-2,3,4,5-tetrahydrodipicolinate + H2O (R10147, EC 4.3.3.7). Catalysed by 4-hydroxy-tetrahydrodipicolinate synthase: dapA (UCH007_08120).
4. (2S,4S)-4-Hydroxy-2,3,4,5-tetrahydrodipicolinate <=> 2,3,4,5-Tetrahydrodipicolinate. 2,3,4,5-Tetrahydrodipicolinate + NAD+ + H2O <=> (2S,4S)-4-Hydroxy-2,3,4,5-tetrahydrodipicolinate + NADH + H+ (R04198, EC 1.17.1.8). Catalysed by 4-hydroxy-tetrahydrodipicolinate reductase: dapB (UCH007_08100). Alternatively: 2,3,4,5-Tetrahydrodipicolinate + NADP+ + H2O <=> (2S,4S)-4-Hydroxy-2,3,4,5-tetrahydrodipicolinate + NADPH + H+ (R04199, EC 1.17.1.8). Catalysed by 4-hydroxy-tetrahydrodipicolinate reductase: dapB.
5. 2,3,4,5-Tetrahydrodipicolinate <=> LL-2,6-Diaminoheptanedioate. LL-2,6-Diaminoheptanedioate + 2-Oxoglutarate <=> 2,3,4,5-Tetrahydrodipicolinate + L-Glutamate + H2O (R07613, EC 2.6.1.83). Catalysed by LL-diaminopimelate aminotransferase: UCH007_06160.
6. LL-2,6-Diaminoheptanedioate <=> meso-2,6-Diaminoheptanedioate (R02735, EC 5.1.1.7). Catalysed by diaminopimelate epimerase: dapF (UCH007_06170).
7. meso-2,6-Diaminoheptanedioate <=> L-Lysine. meso-2,6-Diaminoheptanedioate <=> L-Lysine + CO2 (R00451, EC 4.1.1.20). Catalysed by diaminopimelate decarboxylase: lysA (UCH007_04620).

[Tryptophan biosynthesis, chorismate => tryptophan (module M00023, complete in this genome)]
1. Chorismate <=> Anthranilate. Chorismate + Ammonia <=> Anthranilate + Pyruvate + H2O (R00985, EC 4.1.3.27). Catalysed by anthranilate synthase component I: trpE (UCH007_12210); anthranilate synthase component II: trpG (UCH007_12220). Alternatively: Chorismate + L-Glutamine <=> Anthranilate + Pyruvate + L-Glutamate (R00986, EC 4.1.3.27). Catalysed by anthranilate synthase component I: trpE; anthranilate synthase component II: trpG.
2. Anthranilate <=> N-(5-Phospho-D-ribosyl)anthranilate. N-(5-Phospho-D-ribosyl)anthranilate + Diphosphate <=> Anthranilate + 5-Phospho-alpha-D-ribose 1-diphosphate (R01073, EC 2.4.2.18). Catalysed by anthranilate phosphoribosyltransferase: trpD (UCH007_01100), trpD (UCH007_12230).
3. N-(5-Phospho-D-ribosyl)anthranilate <=> 1-(2-Carboxyphenylamino)-1-deoxy-D-ribulose 5-phosphate (R03509, EC 5.3.1.24). Catalysed by phosphoribosylanthranilate isomerase: trpF (UCH007_12250).
4. 1-(2-Carboxyphenylamino)-1-deoxy-D-ribulose 5-phosphate <=> Indoleglycerol phosphate. 1-(2-Carboxyphenylamino)-1-deoxy-D-ribulose 5-phosphate <=> Indoleglycerol phosphate + CO2 + H2O (R03508, EC 4.1.1.48). Catalysed by indole-3-glycerol phosphate synthase: trpC (UCH007_12240).
5. Indoleglycerol phosphate <=> L-Tryptophan. L-Serine + Indoleglycerol phosphate <=> L-Tryptophan + D-Glyceraldehyde 3-phosphate + H2O (R02722, EC 4.2.1.20). Catalysed by tryptophan synthase alpha chain: trpA (UCH007_12280); tryptophan synthase beta chain: trpB (UCH007_12270); tryptophan synthase beta chain: trpB (UCH007_08690).

[Leucine biosynthesis, 2-oxoisovalerate => 2-oxoisocaproate (module M00432, complete in this genome)]
1. 3-Methyl-2-oxobutanoic acid + Acetyl-CoA <=> alpha-Isopropylmalate. alpha-Isopropylmalate + CoA <=> Acetyl-CoA + 3-Methyl-2-oxobutanoic acid + H2O (R01213, EC 2.3.3.13). Catalysed by 2-isopropylmalate synthase: UCH007_06910, leuA (UCH007_06960).
2. alpha-Isopropylmalate <=> (2R,3S)-3-Isopropylmalate. alpha-Isopropylmalate <=> 2-Isopropylmaleate + H2O (R03968, EC 4.2.1.33). Catalysed by 3-isopropylmalate/(R)-2-methylmalate dehydratase large subunit: leuC (UCH007_03800), leuC (UCH007_06940); 3-isopropylmalate/(R)-2-methylmalate dehydratase small subunit: leuD (UCH007_03810), leuD (UCH007_06930). Then: (2R,3S)-3-Isopropylmalate <=> 2-Isopropylmaleate + H2O (R04001, EC 4.2.1.33). Catalysed by 3-isopropylmalate/(R)-2-methylmalate dehydratase large subunit: leuC; 3-isopropylmalate/(R)-2-methylmalate dehydratase small subunit: leuD.
3. (2R,3S)-3-Isopropylmalate => 4-Methyl-2-oxopentanoate. (2R,3S)-3-Isopropylmalate + NAD+ <=> (2S)-2-Isopropyl-3-oxosuccinate + NADH + H+ (R04426, EC 1.1.1.85). Catalysed by 3-isopropylmalate dehydrogenase: leuB (UCH007_06920). Then: 4-Methyl-2-oxopentanoate + CO2 <=> (2S)-2-Isopropyl-3-oxosuccinate (R01652). Non-enzymatic.

[Cysteine biosynthesis, serine => cysteine (module M00021, complete in this genome)]
1. L-Serine <=> O-Acetyl-L-serine. L-Serine + Acetyl-CoA <=> O-Acetyl-L-serine + CoA (R00586, EC 2.3.1.30). Catalysed by serine O-acetyltransferase: cysE (UCH007_14590).
2. O-Acetyl-L-serine + Hydrogen sulfide <=> L-Cysteine. O-Acetyl-L-serine + Hydrogen sulfide <=> L-Cysteine + Acetate (R00897, EC 2.5.1.47). Catalysed by cysteine synthase: cysK (UCH007_09140).

[Riboflavin biosynthesis, plants and bacteria, GTP => riboflavin/FMN/FAD (module M00125, partly present)]
1. GTP <=> 2,5-Diamino-6-(5-phospho-D-ribosylamino)pyrimidin-4(3H)-one. GTP + 4 H2O <=> Formate + 2,5-Diamino-6-(5-phospho-D-ribosylamino)pyrimidin-4(3H)-one + 2 Orthophosphate (R00425, EC 3.5.4.25). Catalysed by 3,4-dihydroxy 2-butanone 4-phosphate synthase / GTP cyclohydrolase II: ribBA (UCH007_09380).
2. 2,5-Diamino-6-(5-phospho-D-ribosylamino)pyrimidin-4(3H)-one <=> 5-Amino-6-(5'-phosphoribosylamino)uracil. 2,5-Diamino-6-(5-phospho-D-ribosylamino)pyrimidin-4(3H)-one + H2O <=> 5-Amino-6-(5'-phosphoribosylamino)uracil + Ammonia (R03459, EC 3.5.4.26). Catalysed by diaminohydroxyphosphoribosylaminopyrimidine deaminase / 5-amino-6-(5-phosphoribosylamino)uracil reductase: ribD (UCH007_09400).
3. 5-Amino-6-(5'-phosphoribosylamino)uracil <=> 5-Amino-6-(5'-phospho-D-ribitylamino)uracil. 5-Amino-6-(5'-phospho-D-ribitylamino)uracil + NADP+ <=> 5-Amino-6-(5'-phosphoribosylamino)uracil + NADPH + H+ (R03458, EC 1.1.1.193). Catalysed by diaminohydroxyphosphoribosylaminopyrimidine deaminase / 5-amino-6-(5-phosphoribosylamino)uracil reductase: ribD.
4. 5-Amino-6-(5'-phospho-D-ribitylamino)uracil <=> 5-Amino-6-(1-D-ribitylamino)uracil. Reaction R07280. No gene is listed for this step.
5. New starting compound: D-Ribulose 5-phosphate <=> L-3,4-Dihydroxybutan-2-one 4-phosphate. D-Ribulose 5-phosphate <=> L-3,4-Dihydroxybutan-2-one 4-phosphate + Formate (R07281, EC 4.1.99.12). Catalysed by 3,4-dihydroxy 2-butanone 4-phosphate synthase / GTP cyclohydrolase II: ribBA.
6. 5-Amino-6-(1-D-ribitylamino)uracil + L-3,4-Dihydroxybutan-2-one 4-phosphate <=> 6,7-Dimethyl-8-(D-ribityl)lumazine. 5-Amino-6-(1-D-ribitylamino)uracil + L-3,4-Dihydroxybutan-2-one 4-phosphate <=> 6,7-Dimethyl-8-(D-ribityl)lumazine + 2 H2O + Orthophosphate (R04457, EC 2.5.1.78). Catalysed by 6,7-dimethyl-8-ribityllumazine synthase: ribH (UCH007_09370).
7. 6,7-Dimethyl-8-(D-ribityl)lumazine <=> Riboflavin. 2 6,7-Dimethyl-8-(D-ribityl)lumazine <=> Riboflavin + 5-Amino-6-(1-D-ribitylamino)uracil (R00066, EC 2.5.1.9). Catalysed by riboflavin synthase: ribE (UCH007_09390).
8. Riboflavin <=> FMN. ATP + Riboflavin <=> ADP + FMN (R00549, EC 2.7.1.26). Catalysed by riboflavin kinase / FMN adenylyltransferase: ribF (UCH007_05260).
9. FMN <=> FAD. ATP + FMN <=> Diphosphate + FAD (R00161, EC 2.7.7.2). Catalysed by riboflavin kinase / FMN adenylyltransferase: ribF.

[Histidine biosynthesis, PRPP => histidine (module M00026, partly present)]
1. 5-Phospho-alpha-D-ribose 1-diphosphate <=> 1-(5-Phospho-D-ribosyl)-ATP. 1-(5-Phospho-D-ribosyl)-ATP + Diphosphate <=> ATP + 5-Phospho-alpha-D-ribose 1-diphosphate (R01071, EC 2.4.2.17). Catalysed by ATP phosphoribosyltransferase: hisG (UCH007_07110).
2. 1-(5-Phospho-D-ribosyl)-ATP <=> Phosphoribosyl-AMP. Reaction R04035. No gene is listed for this step.
3. Phosphoribosyl-AMP <=> 5-(5-Phospho-D-ribosylaminoformimino)-1-(5-phosphoribosyl)-imidazole-4-carboxamide. Phosphoribosyl-AMP + H2O <=> 5-(5-Phospho-D-ribosylaminoformimino)-1-(5-phosphoribosyl)-imidazole-4-carboxamide (R04037, EC 3.5.4.19). Catalysed by phosphoribosyl-AMP cyclohydrolase: hisI (UCH007_10930).
4. 5-(5-Phospho-D-ribosylaminoformimino)-1-(5-phosphoribosyl)-imidazole-4-carboxamide <=> N-(5'-Phospho-D-1'-ribulosylformimino)-5-amino-1-(5''-phospho-D-ribosyl)-4-imidazolecarboxamide (R04640, EC 5.3.1.16). Catalysed by phosphoribosylformimino-5-aminoimidazole carboxamide ribotide isomerase: hisA (UCH007_10950).
5. N-(5'-Phospho-D-1'-ribulosylformimino)-5-amino-1-(5''-phospho-D-ribosyl)-4-imidazolecarboxamide <=> D-erythro-1-(Imidazol-4-yl)glycerol 3-phosphate. N-(5'-Phospho-D-1'-ribulosylformimino)-5-amino-1-(5''-phospho-D-ribosyl)-4-imidazolecarboxamide + L-Glutamine <=> D-erythro-1-(Imidazol-4-yl)glycerol 3-phosphate + 1-(5'-Phosphoribosyl)-5-amino-4-imidazolecarboxamide + L-Glutamate (R04558, EC 4.3.2.10). Catalysed by imidazole glycerol-phosphate synthase subunit HisF: hisF (UCH007_07990), hisF (UCH007_09080); imidazole glycerol-phosphate synthase subunit HisH: hisH (UCH007_09110).
6. D-erythro-1-(Imidazol-4-yl)glycerol 3-phosphate <=> 3-(Imidazol-4-yl)-2-oxopropyl phosphate. D-erythro-1-(Imidazol-4-yl)glycerol 3-phosphate <=> 3-(Imidazol-4-yl)-2-oxopropyl phosphate + H2O (R03457, EC 4.2.1.19). Catalysed by imidazoleglycerol-phosphate dehydratase: hisB (UCH007_07080).
7. 3-(Imidazol-4-yl)-2-oxopropyl phosphate <=> L-Histidinol phosphate. L-Histidinol phosphate + 2-Oxoglutarate <=> 3-(Imidazol-4-yl)-2-oxopropyl phosphate + L-Glutamate (R03243, EC 2.6.1.9). Catalysed by histidinol-phosphate aminotransferase: cobD (UCH007_05740), hisC (UCH007_07090).
8. L-Histidinol phosphate <=> L-Histidinol. Reaction R03013. No gene is listed for this step.
9. L-Histidinol <=> L-Histidinal. L-Histidinol + NAD+ <=> L-Histidinal + NADH + H+ (R03012, EC 1.1.1.23). Catalysed by histidinol dehydrogenase: hisD (UCH007_07100).
10. L-Histidinal <=> L-Histidine. L-Histidinal + H2O + NAD+ <=> L-Histidine + NADH + H+ (R01163, EC 1.1.1.23). Catalysed by histidinol dehydrogenase: hisD.

[C5 isoprenoid biosynthesis, non-mevalonate pathway (module M00096, partly present)]
1. D-Glyceraldehyde 3-phosphate + Pyruvate <=> 1-Deoxy-D-xylulose 5-phosphate. Pyruvate + D-Glyceraldehyde 3-phosphate <=> 1-Deoxy-D-xylulose 5-phosphate + CO2 (R05636, EC 2.2.1.7). Catalysed by 1-deoxy-D-xylulose-5-phosphate synthase: dxs (UCH007_06220).
2. 1-Deoxy-D-xylulose 5-phosphate <=> 2-C-Methyl-D-erythritol 4-phosphate. 2-C-Methyl-D-erythritol 4-phosphate + NADP+ <=> 1-Deoxy-D-xylulose 5-phosphate + NADPH + H+ (R05688, EC 1.1.1.267). Catalysed by 1-deoxy-D-xylulose-5-phosphate reductoisomerase: dxr (UCH007_03080).
3. 2-C-Methyl-D-erythritol 4-phosphate <=> 4-(Cytidine 5'-diphospho)-2-C-methyl-D-erythritol. 2-C-Methyl-D-erythritol 4-phosphate + CTP <=> 4-(Cytidine 5'-diphospho)-2-C-methyl-D-erythritol + Diphosphate (R05633, EC 2.7.7.60). Catalysed by 2-C-methyl-D-erythritol 4-phosphate cytidylyltransferase: ispD (UCH007_00550).
4. 4-(Cytidine 5'-diphospho)-2-C-methyl-D-erythritol <=> 2-Phospho-4-(cytidine 5'-diphospho)-2-C-methyl-D-erythritol. 4-(Cytidine 5'-diphospho)-2-C-methyl-D-erythritol + ATP <=> 2-Phospho-4-(cytidine 5'-diphospho)-2-C-methyl-D-erythritol + ADP (R05634, EC 2.7.1.148). Catalysed by 4-diphosphocytidyl-2-C-methyl-D-erythritol kinase: ispE (UCH007_03390).
5. 2-Phospho-4-(cytidine 5'-diphospho)-2-C-methyl-D-erythritol <=> 2-C-Methyl-D-erythritol 2,4-cyclodiphosphate. 2-Phospho-4-(cytidine 5'-diphospho)-2-C-methyl-D-erythritol <=> 2-C-Methyl-D-erythritol 2,4-cyclodiphosphate + CMP (R05637, EC 4.6.1.12). Catalysed by 2-C-methyl-D-erythritol 2,4-cyclodiphosphate synthase: ispF (UCH007_00560).
6. 2-C-Methyl-D-erythritol 2,4-cyclodiphosphate <=> 1-Hydroxy-2-methyl-2-butenyl 4-diphosphate. 2-C-Methyl-D-erythritol 2,4-cyclodiphosphate + 2 Reduced ferredoxin <=> 1-Hydroxy-2-methyl-2-butenyl 4-diphosphate + H2O + 2 Oxidized ferredoxin (R08689, EC 1.17.7.1). Catalysed by (E)-4-hydroxy-3-methylbut-2-enyl-diphosphate synthase: ispG (UCH007_03060). Alternatively: 1-Hydroxy-2-methyl-2-butenyl 4-diphosphate + H2O + Oxidized flavodoxin <=> 2-C-Methyl-D-erythritol 2,4-cyclodiphosphate + Reduced flavodoxin (R10859, EC 1.17.7.3). Catalysed by (E)-4-hydroxy-3-methylbut-2-enyl-diphosphate synthase: ispG.
7. 1-Hydroxy-2-methyl-2-butenyl 4-diphosphate <=> Isopentenyl diphosphate. 1-Hydroxy-2-methyl-2-butenyl 4-diphosphate + 2 Reduced ferredoxin + 2 H+ <=> Isopentenyl diphosphate + 2 Oxidized ferredoxin + H2O (R05884, EC 1.17.7.4). Catalysed by 4-hydroxy-3-methylbut-2-en-1-yl diphosphate reductase: ispH (UCH007_11070).
8. Isopentenyl diphosphate <=> Dimethylallyl diphosphate. Reaction R01123. No gene is listed for this step.

[Shikimate pathway, phosphoenolpyruvate + erythrose-4P => chorismate (module M00022, partly present)]
1. Phosphoenolpyruvate + D-Erythrose 4-phosphate <=> 2-Dehydro-3-deoxy-D-arabino-heptonate 7-phosphate. Phosphoenolpyruvate + D-Erythrose 4-phosphate + H2O <=> 2-Dehydro-3-deoxy-D-arabino-heptonate 7-phosphate + Orthophosphate (R01826, EC 2.5.1.54). Catalysed by 3-deoxy-7-phosphoheptulonate synthase: aroG (UCH007_04000), aroG (UCH007_12260).
2. 2-Dehydro-3-deoxy-D-arabino-heptonate 7-phosphate <=> 3-Dehydroquinate. 2-Dehydro-3-deoxy-D-arabino-heptonate 7-phosphate <=> 3-Dehydroquinate + Orthophosphate (R03083, EC 4.2.3.4). Catalysed by 3-dehydroquinate synthase: aroB (UCH007_03340), aroB (UCH007_03990).
3. 3-Dehydroquinate <=> 3-Dehydroshikimate. 3-Dehydroquinate <=> 3-Dehydroshikimate + H2O (R03084, EC 4.2.1.10). Catalysed by 3-dehydroquinate dehydratase I: aroD (UCH007_03980).
4. 3-Dehydroshikimate <=> Shikimate. Reaction R02413. No gene is listed for this step.
5. Shikimate <=> Shikimate 3-phosphate. ATP + Shikimate <=> ADP + Shikimate 3-phosphate (R02412, EC 2.7.1.71). Catalysed by shikimate kinase: aroK (UCH007_03960).
6. Shikimate 3-phosphate <=> 5-O-(1-Carboxyvinyl)-3-phosphoshikimate. Phosphoenolpyruvate + Shikimate 3-phosphate <=> Orthophosphate + 5-O-(1-Carboxyvinyl)-3-phosphoshikimate (R03460, EC 2.5.1.19). Catalysed by 3-phosphoshikimate 1-carboxyvinyltransferase: aroA (UCH007_03950).
7. 5-O-(1-Carboxyvinyl)-3-phosphoshikimate <=> Chorismate. 5-O-(1-Carboxyvinyl)-3-phosphoshikimate <=> Chorismate + Orthophosphate (R01714, EC 4.2.3.5). Catalysed by chorismate synthase: aroC (UCH007_03940).

[Threonine biosynthesis, aspartate => homoserine => threonine (module M00018, partly present)]
1. L-Aspartate <=> 4-Phospho-L-aspartate. Reaction R00480 (ask), as in step 1 of module M00527.
2. 4-Phospho-L-aspartate <=> L-Aspartate 4-semialdehyde. Reaction R02291 (asd), as in step 2 of module M00527.
3. L-Aspartate 4-semialdehyde <=> L-Homoserine. L-Homoserine + NAD+ <=> L-Aspartate 4-semialdehyde + NADH + H+ (R01773, EC 1.1.1.3). Catalysed by homoserine dehydrogenase: hom (UCH007_09550). Alternatively: L-Homoserine + NADP+ <=> L-Aspartate 4-semialdehyde + NADPH + H+ (R01775, EC 1.1.1.3). Catalysed by homoserine dehydrogenase: hom.
4. L-Homoserine <=> O-Phospho-L-homoserine. Reaction R01771. No gene is listed for this step.
5. O-Phospho-L-homoserine <=> L-Threonine. O-Phospho-L-homoserine + H2O <=> L-Threonine + Orthophosphate (R01466, EC 4.2.3.1). Catalysed by threonine synthase: thrC (UCH007_09540).

[Ornithine-ammonia cycle (module M00978, partly present)]
1. Ammonia <=> L-Glutamine. ATP + L-Glutamate + Ammonia <=> ADP + Orthophosphate + L-Glutamine (R00253, EC 6.3.1.2). Catalysed by glutamine synthetase: glnA (UCH007_09020), glnA (UCH007_13560).
2. L-Glutamine <=> Carbamoyl phosphate. 2 ATP + L-Glutamine + HCO3- + H2O <=> 2 ADP + Orthophosphate + L-Glutamate + Carbamoyl phosphate (R00575, EC 6.3.5.5). Catalysed by carbamoyl-phosphate synthase large subunit: carB (UCH007_09510); carbamoyl-phosphate synthase small subunit: carA (UCH007_09500).
3. Carbamoyl phosphate <=> L-Citrulline. Carbamoyl phosphate + L-Ornithine <=> Orthophosphate + L-Citrulline (R01398, EC 2.1.3.3). Catalysed by ornithine carbamoyltransferase: argI (UCH007_11550).
4. L-Citrulline <=> N-(L-Arginino)succinate. ATP + L-Citrulline + L-Aspartate <=> AMP + Diphosphate + N-(L-Arginino)succinate (R01954, EC 6.3.4.5). Catalysed by argininosuccinate synthase: argG (UCH007_10270).
5. N-(L-Arginino)succinate <=> L-Arginine. N-(L-Arginino)succinate <=> Fumarate + L-Arginine (R01086, EC 4.3.2.1). Catalysed by argininosuccinate lyase: argH (UCH007_10280).
6. L-Arginine <=> CO2 + Ammonia. Reaction R13308. No gene is listed for this step.

[Pantothenate biosynthesis, valine/L-aspartate => pantothenate (module M00119, partly present)]
1. L-Valine <=> 3-Methyl-2-oxobutanoic acid. Reaction R01214 (ilvE), as in step 5 of module M00019.
2. 3-Methyl-2-oxobutanoic acid <=> 2-Dehydropantoate. 5,10-Methylenetetrahydrofolate + 3-Methyl-2-oxobutanoic acid + H2O <=> Tetrahydrofolate + 2-Dehydropantoate (R01226, EC 2.1.2.11). Catalysed by 3-methyl-2-oxobutanoate hydroxymethyltransferase: panB (UCH007_06740).
3. 2-Dehydropantoate <=> (R)-Pantoate. Reaction R02472. No gene is listed for this step.
4. New starting compound: L-Aspartate <=> beta-Alanine. L-Aspartate <=> beta-Alanine + CO2 (R00489, EC 4.1.1.11). Catalysed by aspartate 1-decarboxylase: panD (UCH007_06730).
5. (R)-Pantoate + beta-Alanine <=> Pantothenate. ATP + (R)-Pantoate + beta-Alanine <=> AMP + Diphosphate + Pantothenate (R02473, EC 6.3.2.1). Catalysed by pantoate--beta-alanine ligase: panC (UCH007_06750).

[Further reactions]
L-Glutamate <=> L-Glutamyl-tRNA(Glu). tRNA(Glu) + L-Glutamate + ATP <=> L-Glutamyl-tRNA(Glu) + Diphosphate + AMP (R05578, EC 6.1.1.17). Catalysed by glutamyl-tRNA synthetase: gltX (UCH007_11270).
Glycine <=> L-Serine. 5,10-Methylenetetrahydrofolate + Glycine + H2O <=> Tetrahydrofolate + L-Serine (R00945, EC 2.1.2.1). Catalysed by glycine hydroxymethyltransferase: glyA (UCH007_03680).
1,4-Dihydroxy-2-naphthoate + all-trans-Polyprenyl diphosphate <=> Demethylmenaquinol. all-trans-Polyprenyl diphosphate + 1,4-Dihydroxy-2-naphthoate <=> Demethylmenaquinol + Diphosphate + CO2 (R10757, EC 2.5.1.74). Catalysed by 1,4-dihydroxy-2-naphthoate polyprenyltransferase: menA (UCH007_03350).
Demethylmenaquinol <=> Menaquinol. Demethylmenaquinol + S-Adenosyl-L-methionine <=> Menaquinol + S-Adenosyl-L-homocysteine (R09736, EC 2.1.1.163). Catalysed by demethylmenaquinone methyltransferase / 2-methoxy-6-polyprenyl-1,4-benzoquinol methylase: ubiE (UCH007_03320), ubiE (UCH007_03330).
